One subsystem of AGORA2 Helicobacter pylori Hp H 28, a genome-scale metabolic model of Helicobacter pylori Hp H 28, version 2.01: 35 reactions and 27 genes.
Reactions are grouped by the subsystem they have in other AGORA2 strains.

1. R07384
   CMP + 2 H+ + Plasmenylethanolamine ⇌ 1-Alkenyl-2-acylglycerol + CDP-ethanolamine(1-)  (cytoplasm)
   Genes: AYS28_RS05750 or WP_000967184.1

2. Ethanolamine ammonia-lyase, EC 4.3.1.7
   Ethanolamine → Acetaldehyde + Ammonium  (cytoplasm)
   Genes: WP_000893842.1 or AYS28_RS06520

3. glucosamine-1-phosphate N-acetyltransferase, EC 2.3.1.157
   Acetyl-CoA + D-Glucosamine 1-phosphate → N-Acetyl-D-glucosamine 1-phosphate + CoA + H+  (cytoplasm)
   Genes: 992041.3.775_5_4.peg

4. glutamine synthetase (uaaAgld), EC 6.3.1.2
   ATP + Ammonium + Undecaprenyl-diphospho-N-acetylmuramoyl-(N-acetylglucosamine)-L-alanyl-D-glutamyl-L-lysyl-D-alanyl-D-alanine → ADP + H+ + phosphate + Undecaprenyl-diphospho-N-acetylmuramoyl-(N-acetylglucosamine)-L-alanyl-D-glutaminyl-L-lysyl-D-alanyl-D-alanine  (cytoplasm)
   Genes: AYS28_RS05660

5. Hexadecanoyl(palmitoyl)-glycerol-3-phosphate O-acyltransferase
   Glycerol 3-phosphate + fa6coa,Iso-C16:0 CoA Isohexadecanoyl-CoA ⇌ 1-hexadecanoyl-sn-glycerol 3-phosphate + CoA  (cytoplasm)
   Genes: WP_000446716.1 or (AYS28_RS02210 and AYS28_RS07700)

6. phosphoglucosamine mutase, EC 5.4.2.10
   D-Glucosamine 1-phosphate ⇌ D-Glucosamine 6-phosphate  (cytoplasm)
   Genes: 992041.3.1407_3.peg or 992041.3.171_3.peg

7. Stearoyl-glycerol-3-phosphate O-acyltransferase
   Glycerol 3-phosphate + Stearoyl-CoA (n-C18:0CoA) → 1-octadecanoyl-sn-glycerol 3-phosphate + CoA  (cytoplasm)
   Genes: WP_000446716.1 or (AYS28_RS07700 and AYS28_RS02210)

8. Tetradecanoyl-CoA(myristoyl)-glycerol-3-phosphate O-acyltransferase
   Glycerol 3-phosphate + Tetradecanoyl-CoA (n-C14:0CoA) ⇌ 1-tetradecanoyl-sn-glycerol 3-phosphate + CoA  (cytoplasm)
   Genes: WP_000446716.1 or (AYS28_RS07700 and AYS28_RS02210)

9. DTDP-4-Dehydrorhamnose 3, 5-Epimerase, EC 5.1.3.13
   dTDP-4-dehydro-6-deoxy-alpha-D-glucose(2-) → dTDP-4-dehydro-6-deoxy-L-mannose(2-)  (cytoplasm)

10. myristoyl-lipoteichoic acid synthesis (n=24), linked, N-acetylglucosamine substituted, EC 2.7.8.-
   Myristoyllipoteichoic acid (n=24), linked, unsubstituted + 24 UDP-N-acetyl-alpha-D-glucosamine(2-) ⇌ 24 H+ + Myristoyllipoteichoic acid (n=24), linked, N-acetyl-D-glucosamine + 24 UDP  (cytoplasm)
   Genes: AYS28_RS00335

11. palmitoyl-lipoteichoic acid synthesis (n=24), linked, N-acetylglucosamine substituted, EC 2.7.8.-
   Palmitoyllipoteichoic acid (n=24), linked, unsubstituted + 24 UDP-N-acetyl-alpha-D-glucosamine(2-) ⇌ 24 H+ + Palmitoyllipoteichoic acid (n=24), linked, N-acetyl-D-glucosamine + 24 UDP  (cytoplasm)
   Genes: AYS28_RS00335

12. stearoyl-lipoteichoic acid synthesis (n=24), linked, N-acetylglucosamine substituted, EC 2.7.8.-
   Stearoyllipoteichoic acid (n=24), linked, unsubstituted + 24 UDP-N-acetyl-alpha-D-glucosamine(2-) ⇌ 24 H+ + Stearoyllipoteichoic acid (n=24), linked, N-acetyl-D-glucosamine + 24 UDP  (cytoplasm)
   Genes: AYS28_RS00335

13. anteisopentadecanoyl-lipoteichoic acid synthesis (n=24), linked, N-acetylglucosamine substituted, EC 2.7.8.-
   Anteisopentadecanoyllipoteichoic acid (n=24), linked, unsubstituted + 24 UDP-N-acetyl-alpha-D-glucosamine(2-) ⇌ Anteisopentadecanoyllipoteichoic acid (n=24), linked, N-acetyl-D-glucosamine + 24 H+ + 24 UDP  (cytoplasm)
   Genes: AYS28_RS00335

14. anteisoheptadecanoyl-lipoteichoic acid synthesis (n=24), linked, N-acetylglucosamine substituted, EC 2.7.8.-
   Anteisoheptadecanoyllipoteichoic acid (n=24), linked, unsubstituted + 24 UDP-N-acetyl-alpha-D-glucosamine(2-) ⇌ Anteisoheptadecanoyllipoteichoic acid (n=24), linked, N-acetyl-D-glucosamine + 24 H+ + 24 UDP  (cytoplasm)
   Genes: AYS28_RS00335

15. isotetradecanoyl-lipoteichoic acid synthesis (n=24), linked, N-acetylglucosamine substituted, EC 2.7.8.-
   Isotetradecanoyllipoteichoic acid (n=24), linked, unsubstituted + 24 UDP-N-acetyl-alpha-D-glucosamine(2-) ⇌ 24 H+ + Isotetradecanoyllipoteichoic acid (n=24), linked, N-acetyl-D-glucosamine + 24 UDP  (cytoplasm)
   Genes: AYS28_RS00335

16. isopentadecanoyl-lipoteichoic acid synthesis (n=24), linked, N-acetylglucosamine substituted, EC 2.7.8.-
   Isopentadecanoyllipoteichoic acid (n=24), linked, unsubstituted + 24 UDP-N-acetyl-alpha-D-glucosamine(2-) ⇌ 24 H+ + Isopentadecanoyllipoteichoic acid (n=24), linked, N-acetyl-D-glucosamine + 24 UDP  (cytoplasm)
   Genes: AYS28_RS00335

17. isohexadecanoyl-lipoteichoic acid synthesis (n=24), linked, N-acetylglucosamine substituted, EC 2.7.8.-
   Isohexadecanoyllipoteichoic acid (n=24), linked, unsubstituted + 24 UDP-N-acetyl-alpha-D-glucosamine(2-) ⇌ 24 H+ + Isohexadecanoyllipoteichoic acid (n=24), linked, N-acetyl-D-glucosamine + 24 UDP  (cytoplasm)
   Genes: AYS28_RS00335

18. isoheptadecanoyl-lipoteichoic acid synthesis (n=24), linked, N-acetylglucosamine substituted, EC 2.7.8.-
   Isoheptadecanoyllipoteichoic acid (n=24), linked, unsubstituted + 24 UDP-N-acetyl-alpha-D-glucosamine(2-) ⇌ 24 H+ + Isoheptadecanoyllipoteichoic acid (n=24), linked, N-acetyl-D-glucosamine + 24 UDP  (cytoplasm)
   Genes: AYS28_RS00335

19. UDP-N-acetylenolpyruvoylglucosamine reductase, EC 1.1.1.158
   H+ + NADPH + UDP-N-acetyl-3-O-(1-carboxyvinyl)-D-glucosamine → NADP+ + UDP-N-acetylmuramate  (cytoplasm)
   Genes: AYS28_RS07240 or WP_000890962.1 or AYS28_RS00630

20. UDP-N-acetylmuramoyl-L-alanine synthetase, EC 6.3.2.8
   L-alanine + ATP + UDP-N-acetylmuramate → ADP + H+ + phosphate + UDP-N-acetylmuramoyl-L-alanine  (cytoplasm)
   Genes: AYS28_RS03570 or WP_000897537.1

21. UDP-N-acetylmuramoyl-L-alanyl-D-glutamate synthetase, EC 6.3.2.9
   ATP + D-Glutamate + UDP-N-acetylmuramoyl-L-alanine → ADP + H+ + phosphate + UDP-N-acetylmuramoyl-L-alanyl-D-glutamate  (cytoplasm)
   Genes: AYS28_RS05745 or WP_000703469.1

22. UDP-N-acetylmuramoyl-L-alanyl-D-glutamate:L-lysine ligase
   ATP + L-lysine + UDP-N-acetylmuramoyl-L-alanyl-D-glutamate ⇌ ADP + H+ + phosphate + UDP-N-acetylmuramoyl-L-alanyl-alpha-D-glutamyl-L-lysine  (cytoplasm)
   Genes: WP_000816636.1 or AYS28_RS04225

23. UDP-N-acetylmuramoyl-L-alanyl-D-glutamyl-meso-2,6-diaminopimelate synthetase, EC 6.3.2.13
   meso-2,6-Diaminoheptanedioate + ATP + UDP-N-acetylmuramoyl-L-alanyl-D-glutamate → ADP + H+ + phosphate + UDP-N-acetylmuramoyl-L-alanyl-D-gamma-glutamyl-meso-2,6-diaminopimelate  (cytoplasm)
   Genes: AYS28_RS07620

24. UDP-N-acetylmuramoyl-L-alanyl-D-glutamyl-meso-2,6-diaminopimeloyl-D-alanyl-D-alanine synthetase, EC 6.3.2.15
   D-Alanyl-D-alanine + ATP + UDP-N-acetylmuramoyl-L-alanyl-D-gamma-glutamyl-meso-2,6-diaminopimelate → ADP + H+ + phosphate + UDP-N-acetylmuramoyl-L-alanyl-D-glutamyl-meso-2,6-diaminopimeloyl-D-alanyl-D-alanine  (cytoplasm)

25. phospho-N-acetylmuramoyl-pentapeptide-transferase (meso-2,6-diaminopimelate), EC 2.7.8.13
   Undecaprenyl phosphate + UDP-N-acetylmuramoyl-L-alanyl-D-glutamyl-meso-2,6-diaminopimeloyl-D-alanyl-D-alanine → Undecaprenyl-diphospho-N-acetylmuramoyl-L-alanyl-D-glutamyl-meso-2,6-diaminopimeloyl-D-alanyl-D-alanine + UMP  (cytoplasm)
   Genes: WP_000967184.1 or AYS28_RS05750

26. UDP-N-acetylglucosamine-N-acetylmuramyl-(pentapeptide)pyrophosphoryl-undecaprenol N-acetylglucosamine transferase, EC 2.4.1.227
   UDP-N-acetyl-alpha-D-glucosamine(2-) + Undecaprenyl-diphospho-N-acetylmuramoyl-L-alanyl-D-glutamyl-meso-2,6-diaminopimeloyl-D-alanyl-D-alanine → H+ + Undecaprenyl-diphospho-N-acetylmuramoyl-(N-acetylglucosamine)-L-ala-D-glu-meso-2,6-diaminopimeloyl-D-ala-D-ala + UDP  (cytoplasm)
   Genes: AYS28_RS01635 or WP_000666617.1

27. glutamine synthetase (uaagmda), EC 6.3.1.2
   ATP + Ammonium + Undecaprenyl-diphospho-N-acetylmuramoyl-(N-acetylglucosamine)-L-ala-D-glu-meso-2,6-diaminopimeloyl-D-ala-D-ala → ADP + H+ + phosphate + Undecaprenyl-diphospho-N-acetylmuramoyl-(N-acetylglucosamine)-L-alanyl-D-glutaminyl-meso-2,6-diaminopimeloyl-D-alanyl-D-alanine  (cytoplasm)
   Genes: AYS28_RS05660

28. Peptidoglycan subunit synthesis
   Peptidoglycan polymer (n-1 subunits) + H+ + Undecaprenyl-diphospho-N-acetylmuramoyl-(N-acetylglucosamine)-L-ala-D-glu-meso-2,6-diaminopimeloyl-D-ala-D-ala → Peptidoglycan polymer (n subunits) + CO2 + Undecaprenyl diphosphate  (cytoplasm)
   Genes: AYS28_RS03445

29. undecaprenyl-diphosphatase, EC 3.6.1.27
   H2O + Undecaprenyl diphosphate → H+ + phosphate + Undecaprenyl phosphate  (cytoplasm)

30. UDP-N-acetylglucosamine:undecaprenylphosphate N-acetylglucosamine -1-phosphate transferase, EC 2.7.8.33
   UDP-N-acetyl-alpha-D-glucosamine(2-) + Undecaprenyl phosphate → UMP + Undecaprenyl diphospho N-acetyl-glucosamine  (cytoplasm)
   Genes: AYS28_RS00335

31. phospho-N-acetylmuramoyl-pentapeptide-transferase (gamma-glutamate), EC 2.7.8.13
   UDP-N-acetylmuramoyl-L-alanyl-gamma-D-glutamyl-L-lysyl-D-alanyl-D-alanine + Undecaprenyl phosphate → Undecaprenyl-diphospho-N-acetylmuramoyl-L-alanyl-gamma-D-glutamyl-L-lysyl-D-alanyl-D-alanine + UMP  (cytoplasm)
   Genes: AYS28_RS05750 or WP_000967184.1

32. UDP-N-acetylglucosamine-N-acetylmuramyl-(pentapeptide)pyrophosphoryl-undecaprenol N-acetylglucosamine transferase, EC 2.4.1.227
   Undecaprenyl-diphospho-N-acetylmuramoyl-L-alanyl-gamma-D-glutamyl-L-lysyl-D-alanyl-D-alanine + UDP-N-acetyl-alpha-D-glucosamine(2-) → H+ + Undecaprenyl-diphospho-N-acetylmuramoyl-(N-acetylglucosamine)-L-alanyl-gamma-D-glutamyl-L-lysyl-D-alanyl-D-alanine + UDP  (cytoplasm)
   Genes: WP_000666617.1 or AYS28_RS01635

33. glutamine synthetase (uaaGgla), EC 6.3.1.2
   ATP + Ammonium + Undecaprenyl-diphospho-N-acetylmuramoyl-(N-acetylglucosamine)-L-alanyl-gamma-D-glutamyl-L-lysyl-D-alanyl-D-alanine → ADP + H+ + phosphate + Undecaprenyl-diphospho-N-acetylmuramoyl-(N-acetylglucosamine)-L-alanyl-D-isoglutaminyl-L-lysyl-D-alanyl-D-alanine  (cytoplasm)
   Genes: AYS28_RS05660

34. Undecaprenyl diphosphate synthase, EC 2.5.1.31
   Farnesyl diphosphate + 8 Isopentenyl diphosphate → 8 Diphosphate + Undecaprenyl diphosphate  (cytoplasm)
   Genes: AYS28_RS01270

35. URFGTT, EC 2.1.1.-
   2-Octaprenyl-6-methoxy-1,4-benzoquinone + S-Adenosyl-L-methionine → 2-Octaprenyl-3-methyl-6-methoxy-1,4-benzoquinone + S-Adenosyl-L-homocysteine + H+  (cytoplasm)
   Genes: 992041.3.1558_13.peg

Subsystem: Cell wall biosynthesis